purine deoxyribonucleosides salvage in an organism or community that the file does not name
Subsystem of filtered-Reactions.tbl (DriesClose/Validation-PaRMMoSaHN), a genome-scale metabolic model of an organism or community that the file does not name. It holds 13 reactions and 1 gene.

1. ATP:2'-deoxy-5-hydroxymethylcytidine-5'-diphosphate phosphotransferase, EC 2.7.4.6
   ATP + 2'-Deoxy-5-hydroxymethylcytidine-5'-diphosphate ⇌ ADP + 2'-Deoxy-5-hydroxymethylcytidine-5'-triphosphate  (cytosol)
   Genes: KMAKEL_14685

2. ATP:UDP phosphotransferase, EC 2.7.4.6
   ATP + UDP ⇌ ADP + UTP  (cytosol)
   Genes: KMAKEL_14685

3. ATP:GDP phosphotransferase, EC 2.7.4.6
   ATP + GDP ⇌ ADP + GTP  (cytosol)
   Genes: KMAKEL_14685

4. ATP:nucleoside-diphosphate phosphotransferase, EC 2.7.4.6
   ATP + NDP ⇌ ADP + NTP  (cytosol)
   Genes: KMAKEL_14685

5. ATP:CDP phosphotransferase, EC 2.7.4.6
   ATP + CDP ⇌ ADP + CTP  (cytosol)
   Genes: KMAKEL_14685

6. ATP:IDP phosphotransferase, EC 2.7.4.6
   ATP + IDP ⇌ ADP + ITP  (cytosol)
   Genes: KMAKEL_14685

7. ATP:dAMP phosphotransferase, EC 2.7.4.3
   H+ + ATP + dAMP ⇌ ADP + dADP  (cytosol)
   Genes: KMAKEL_14685

8. ATP:dADP phosphotransferase, EC 2.7.4.6
   ATP + dADP ⇌ ADP + dATP  (cytosol)
   Genes: KMAKEL_14685

9. ATP:dGDP phosphotransferase, EC 2.7.4.6
   ATP + dGDP ⇌ ADP + dGTP  (cytosol)
   Genes: KMAKEL_14685

10. ATP:dTDP phosphotransferase, EC 2.7.4.6
   ATP + dTDP ⇌ ADP + TTP  (cytosol)
   Genes: KMAKEL_14685

11. ATP:dCDP phosphotransferase, EC 2.7.4.6
   ATP + dCDP ⇌ ADP + dCTP  (cytosol)
   Genes: KMAKEL_14685

12. ATP:dUDP phosphotransferase, EC 2.7.4.6
   ATP + dUDP ⇌ ADP + dUTP  (cytosol)
   Genes: KMAKEL_14685

13. ATP:dIDP phosphotransferase, EC 2.7.4.6
   ATP + dIDP ⇌ ADP + dITP  (cytosol)
   Genes: KMAKEL_14685